BiGGr 562_61711: Membrane Lipid Metabolism
Organism: Escherichia coli (genome 562.61711)
29 reactions and 10 genes.
The model file names no subsystems; reactions are grouped by the subsystem or pathway that their identifiers have in BiGG, VMH, KEGG or MetaCyc, so a group may be only a fragment of its pathway.

1. 3-cis-2-trans-enoyl-CoA isomerase, EC 5.3.3.8
   oleoyl-CoA(4-) <=> trans-2-octadecenoyl-CoA(4-)  (cytosol)
   Genes: GDFGGECI_02737

2. 3-hydroxyacyl-CoA dehydratase (3-hydroxyoctadecanoyl-CoA), EC 4.2.1.134, 4.2.1.17
   (3S)-3-hydroxyoctadecanoyl-CoA(4-) <=> H2O + trans-2-octadecenoyl-CoA(4-)  (cytosol)
   Genes: GDFGGECI_01136 or GDFGGECI_02737
   Rhea 78603

3. 3-cis-2-trans-enoyl-CoA isomerase, EC 5.3.3.8
   (9Z)-myristoleoyl-CoA(4-) <=> trans-tetradec-2-enoyl-CoA(4-)  (cytosol)
   Genes: GDFGGECI_02737

4. 3-hydroxyacyl-CoA dehydratase (3-hydroxytetradecanoyl-CoA), EC 4.2.1.17, 4.2.1.74
   (S)-3-hydroxytetradecanoyl-CoA(4-) <=> H2O + trans-tetradec-2-enoyl-CoA(4-)  (cytosol)
   Genes: GDFGGECI_01136 or GDFGGECI_02737
   Rhea 31171

5. 3-cis-2-trans-enoyl-CoA isomerase, EC 5.3.3.8
   palmitoleoyl-CoA(4-) <=> (E)-hexadec-2-enoyl-CoA(4-)  (cytosol)
   Genes: GDFGGECI_02737
   Rhea 28771

6. 3-hydroxyacyl-CoA dehydratase (3-hydroxyhexadecanoyl-CoA), EC 4.2.1.17, 4.2.1.74
   (S)-3-hydroxypalmitoyl-CoA(4-) <=> H2O + (E)-hexadec-2-enoyl-CoA(4-)  (cytosol)
   Genes: GDFGGECI_01136 or GDFGGECI_02737
   Rhea 31163

7. 3-hydroxyacyl-CoA dehydratase (3-hydroxydecanoyl-CoA), EC 4.2.1.17, 4.2.1.74
   (S)-3-hydroxydecanoyl-CoA(4-) <=> trans-dec-2-enoyl-CoA(4-) + H2O  (cytosol)
   Genes: GDFGGECI_01136 or GDFGGECI_02737
   Rhea 31191

8. acetyl-CoA carboxylase, EC 6.4.1.2
   acetyl-CoA(4-) + ATP(4-) + hydrogencarbonate => ADP(3-) + hydron + malonyl-CoA(5-) + phosphate  (cytosol)
   Genes: GDFGGECI_01112 and GDFGGECI_02038 and GDFGGECI_02039 and GDFGGECI_03653
   Rhea 11308

9. 3-hydroxyacyl-CoA dehydrogenase (3-oxotetradecanoyl-CoA), EC 1.1.1.211, 1.1.1.35
   3-oxotetradecanoyl-CoA(4-) + hydron + NADH(2-) <=> (S)-3-hydroxytetradecanoyl-CoA(4-) + NAD(1-)  (cytosol)
   Genes: GDFGGECI_02737 or GDFGGECI_01136
   Rhea 31167

10. 3-hydroxyacyl-CoA dehydrogenase (3-oxodecanoyl-CoA), EC 1.1.1.211, 1.1.1.35
   3-oxodecanoyl-CoA(4-) + hydron + NADH(2-) <=> (S)-3-hydroxydecanoyl-CoA(4-) + NAD(1-)  (cytosol)
   Genes: GDFGGECI_02737 or GDFGGECI_01136
   Rhea 31187

11. 3-hydroxyacyl-CoA dehydrogenase (3-oxododecanoyl-CoA), EC 1.1.1.211, 1.1.1.35
   3-oxolauroyl-CoA(4-) + hydron + NADH(2-) <=> (S)-3-hydroxylauroyl-CoA(4-) + NAD(1-)  (cytosol)
   Genes: GDFGGECI_02737 or GDFGGECI_01136
   Rhea 31179

12. 3-hydroxyacyl-CoA dehydratase (3-hydroxydodecanoyl-CoA), EC 4.2.1.17, 4.2.1.74
   (S)-3-hydroxylauroyl-CoA(4-) <=> trans-dodec-2-enoyl-CoA(4-) + H2O  (cytosol)
   Genes: GDFGGECI_01136 or GDFGGECI_02737
   Rhea 31075

13. 3-hydroxyacyl-CoA dehydrogenase (3-oxohexadecanoyl-CoA), EC 1.1.1.211, 1.1.1.35
   3-oxopalmitoyl-CoA(4-) + hydron + NADH(2-) <=> (S)-3-hydroxypalmitoyl-CoA(4-) + NAD(1-)  (cytosol)
   Genes: GDFGGECI_01136 or GDFGGECI_02737
   Rhea 31159

14. 3-hydroxyacyl-CoA dehydrogenase (acetoacetyl-CoA), EC 1.1.1.35
   acetoacetyl-CoA(4-) + hydron + NADH(2-) <=> (S)-3-hydroxybutanoyl-CoA(4-) + NAD(1-)  (cytosol)
   Genes: GDFGGECI_02737 or GDFGGECI_01136
   Rhea 30799

15. 3-hydroxyacyl-CoA dehydratase (3-hydroxybutanoyl-CoA), EC 4.2.1.150, 4.2.1.17, 4.2.1.55
   (S)-3-hydroxybutanoyl-CoA(4-) <=> crotonoyl-CoA(4-) + H2O  (cytosol)
   Genes: GDFGGECI_01136 or GDFGGECI_02737
   Rhea 26558

16. 3-hydroxyacyl-CoA dehydrogenase (3-oxohexanoyl-CoA), EC 1.1.1.211, 1.1.1.35
   3-oxohexanoyl-CoA(4-) + hydron + NADH(2-) <=> (S)-3-hydroxyhexanoyl-CoA(4-) + NAD(1-)  (cytosol)
   Genes: GDFGGECI_02737 or GDFGGECI_01136
   Rhea 31143

17. 3-hydroxyacyl-CoA dehydratase (3-hydroxyhexanoyl-CoA), EC 4.2.1.17, 4.2.1.74
   (S)-3-hydroxyhexanoyl-CoA(4-) <=> H2O + trans-hex-2-enoyl-CoA(4-)  (cytosol)
   Genes: GDFGGECI_01136 or GDFGGECI_02737
   Rhea 30547

18. 3-hydroxyacyl-CoA dehydrogenase (3-oxooctanoyl-CoA), EC 1.1.1.211, 1.1.1.35
   3-oxooctanoyl-CoA(4-) + hydron + NADH(2-) <=> (S)-3-hydroxyoctanoyl-CoA(4-) + NAD(1-)  (cytosol)
   Genes: GDFGGECI_02737 or GDFGGECI_01136
   Rhea 31195

19. 3-hydroxyacyl-CoA dehydratase (3-hydroxyoctanoyl-CoA), EC 4.2.1.17, 4.2.1.74
   (S)-3-hydroxyoctanoyl-CoA(4-) <=> H2O + trans-oct-2-enoyl-CoA(4-)  (cytosol)
   Genes: GDFGGECI_01136 or GDFGGECI_02737
   Rhea 31199

20. 3-hydroxyacyl-CoA dehydrogenase (3-oxooctadecanoyl-CoA), peroxisomal, EC 1.1.1.35
   3-oxooctadecanoyl-CoA(4-) + hydron + NADH(2-) <=> (3S)-3-hydroxyoctadecanoyl-CoA(4-) + NAD(1-)  (cytosol)
   Genes: GDFGGECI_02737 or GDFGGECI_01136
   Rhea 78739

21. acetyl-CoA C-acyltransferase (tetradecanoyl-CoA) (r)
   acetyl-CoA(4-) + myristoyl-CoA(4-) <=> 3-oxopalmitoyl-CoA(4-) + coenzyme A(4-)  (cytosol)
   Genes: GDFGGECI_01137 or GDFGGECI_02736
   Rhea 18161

22. acetyl-CoA C-acyltransferase (butanoyl-CoA) (r), EC 2.3.1.16, 2.3.1.9
   acetyl-CoA(4-) + butyryl-CoA(4-) <=> 3-oxohexanoyl-CoA(4-) + coenzyme A(4-)  (cytosol)
   Genes: GDFGGECI_01137 or GDFGGECI_02736
   Rhea 31111

23. acetyl-CoA C-acyltransferase (hexanoyl-CoA) (r), EC 2.3.1.9
   acetyl-CoA(4-) + hexanoyl-CoA(4-) <=> 3-oxooctanoyl-CoA(4-) + coenzyme A(4-)  (cytosol)
   Genes: GDFGGECI_01137 or GDFGGECI_02736
   Rhea 31203

24. acetyl-CoA C-acyltransferase (octanoyl-CoA) (r), EC 2.3.1.16, 2.3.1.9
   acetyl-CoA(4-) + octanoyl-CoA(4-) <=> 3-oxodecanoyl-CoA(4-) + coenzyme A(4-)  (cytosol)
   Genes: GDFGGECI_01137 or GDFGGECI_02736
   Rhea 31087

25. acetyl-CoA C-acyltransferase (decanoyl-CoA) (r), EC 2.3.1.9
   acetyl-CoA(4-) + decanoyl-CoA(4-) <=> 3-oxolauroyl-CoA(4-) + coenzyme A(4-)  (cytosol)
   Genes: GDFGGECI_02736 or GDFGGECI_01137
   Rhea 31183

26. acetyl-CoA C-acyltransferase (dodecanoyl-CoA) (r)
   acetyl-CoA(4-) + lauroyl-CoA(4-) <=> 3-oxotetradecanoyl-CoA(4-) + coenzyme A(4-)  (cytosol)
   Genes: GDFGGECI_01137 or GDFGGECI_02736
   Rhea 31091

27. acetyl-CoA C-acetyltransferase, EC 2.3.1.9
   2 acetyl-CoA(4-) <=> acetoacetyl-CoA(4-) + coenzyme A(4-)  (cytosol)
   Genes: GDFGGECI_01024 or GDFGGECI_01137 or GDFGGECI_02736
   Rhea 21036

28. acetyl-CoA acyltransferase (hexadecanoyl-CoA), (r)
   3-oxooctadecanoyl-CoA(4-) + coenzyme A(4-) <=> acetyl-CoA(4-) + palmitoyl-CoA(4-)  (cytosol)
   Genes: GDFGGECI_01137 or GDFGGECI_02736
   Rhea 35279

29. acetyl-CoA:oxalate CoA-transferase
   acetyl-CoA(4-) + oxalate(2-) <=> acetate + oxalyl-CoA(5-)  (cytosol)
   Genes: GDFGGECI_01161
   Rhea 37883

Genes: GDFGGECI_01136, GDFGGECI_02737, GDFGGECI_01112, GDFGGECI_02038, GDFGGECI_02039, GDFGGECI_03653, GDFGGECI_01137, GDFGGECI_02736, GDFGGECI_01024, GDFGGECI_01161